979627.3 (emmamglass/ProbioticsAndWomensHealth): Ubiquinone and other terpenoid-quinone biosynthesis
Organism: Lachnoanaerobaculum orale
8 reactions and 8 genes.
The model file names no subsystems; reactions are grouped by the subsystem or pathway that their identifiers have in BiGG, VMH, KEGG or MetaCyc, so a group may be only a fragment of its pathway.
The model names genes by KEGG entries, such as dat:HRM2_14570. These are probably homologs, not this organism's own genes.

1. R05614 (rxn32357_c), EC 2.1.1.64
   2-Octaprenyl-3-methyl-5-hydroxy-6-methoxy-1,4-benzoquinone + S-Adenosyl-L-methionine ⇌ Ubiquinone-8 + S-Adenosyl-homocysteine + 3 H+  (cytosol)
   Genes: dat:HRM2_14570 or teq:TEQUI_1156

2. S-Adenosyl-L-Methionine:3-(All-Trans-Octaprenyl)Benzene-1,2-Diol 2-O-Methyltransferase (rxn03395_c), EC 2.1.1.222
   2-Octaprenyl-6-hydroxyphenol + S-Adenosyl-L-methionine ⇌ 2-Octaprenyl-6-methoxyphenol + S-Adenosyl-homocysteine + H+  (cytosol)
   Genes: dat:HRM2_14570 or teq:TEQUI_1156

3. S-Adenosyl-L-Methionine:3-Polyprenylcatechol 1-O-Methyltransferase; (rxn33220_c), EC 2.1.1.-, 2.1.1.222
   3-Polyprenylcatechol + S-Adenosyl-L-methionine ⇌ 2-Polyprenyl-6-methoxyphenol + S-Adenosyl-homocysteine + H+  (cytosol)
   Genes: dat:HRM2_14570 or teq:TEQUI_1156

4. R08781 (rxn15785_c), EC 2.1.1.114, 2.1.1.64
   2-Polyprenyl-3-methyl-5-hydroxy-6-methoxy-1,4-benzoquinone + S-Adenosyl-L-methionine ⇌ S-Adenosyl-homocysteine + Q  (cytosol)
   Genes: dat:HRM2_14570 or teq:TEQUI_1156

5. Nadh:Menaquinone Oxidoreductase (rxn11156_c), EC 1.6.5.2
   mql7 + NADH + H+ ⇌ Menaquinol + NAD  (cytosol)
   Genes: tye:THEYE_A0331 or lac:LBA1001 or sang:SAIN_1538

6. All-Trans-Octaprenyl-Diphosphate:4-Hydroxybenzoate 3-Octaprenyltransferase (rxn03893_c), EC 2.5.1.-, 2.5.1.39
   4-Hydroxybenzoate + Farnesylfarnesylgeraniol → 3-Octaprenyl-4-hydroxybenzoate + PPi + H+  (cytosol)
   Genes: lua:D4A81_01310

7. Polyisopentenylpyrolinate:4-hydroxybenzoate nonaprenyltransferase (rxn11643_c), EC 2.5.1.-, 2.5.1.39
   Polyprenyl diphosphate + 4-Hydroxybenzoate ⇌ 4-Hydroxy-3-polyprenylbenzoate + PPi + H+  (cytosol)
   Genes: lua:D4A81_01310

8. Tyrosine Transaminase (rxn37937_c), EC 2.6.1.1, 2.6.1.5, 2.6.1.57
   L-Tyrosine + 2-Oxoglutarate ⇌ L-Glutamate + p-hydroxyphenylpyruvate  (cytosol)
   Genes: mdv:C5Q96_00430 or lua:D4A81_05795